NT5007 (franciscozorrilla/melanie_screen_GEMs): Membrane Lipid Metabolism
Organism: an organism or community that the file does not name
53 reactions and 3 genes.
The model file names no subsystems; reactions are grouped by the subsystem or pathway that their identifiers have in BiGG, VMH, KEGG or MetaCyc, so a group may be only a fragment of its pathway.

1. Acetyl-CoA acyltransferase (hexadecanoyl-CoA), (r) (ACACT8r)
   3-Oxooctadecanoyl-CoA + CoA ⇌ Acetyl-CoA + Palmitoyl-CoA (n-C16:0CoA)  (cytosol)
   Genes: NZ_WBOA01000001_1_181

2. Acetyl-CoA C-acetyltransferase (ACACT1r), EC 2.3.1.9
   2 Acetyl-CoA ⇌ Acetoacetyl-CoA + CoA  (cytosol)
   Genes: NZ_WBOA01000001_1_181

3. 3-hydroxyacyl-CoA dehydrogenase (acetoacetyl-CoA) (HACD1), EC 1.1.1.35
   Acetoacetyl-CoA + H+ + NADH ⇌ (S)-3-Hydroxybutanoyl-CoA + NAD+  (cytosol)

4. 3-hydroxyacyl-CoA dehydratase (3-hydroxybutanoyl-CoA) (ECOAH1), EC 4.2.1.55
   (S)-3-Hydroxybutanoyl-CoA ⇌ Crotonoyl-CoA + H2O  (cytosol)

5. Acyl-CoA dehydrogenase (butanoyl-CoA) (ACOAD1f), EC 1.3.99.3
   Butanoyl-CoA + FAD ⇌ Crotonoyl-CoA + FADH2  (cytosol)

6. Acetyl-CoA C-acyltransferase (butanoyl-CoA) (r) (ACACT2r), EC 2.3.1.9
   Acetyl-CoA + Butanoyl-CoA ⇌ 3-Oxohexanoyl-CoA + CoA  (cytosol)
   Genes: NZ_WBOA01000001_1_181

7. 3-hydroxyacyl-CoA dehydrogenase (3-oxohexanoyl-CoA) (HACD2), EC 1.1.1.35
   3-Oxohexanoyl-CoA + H+ + NADH ⇌ (S)-3-Hydroxyhexanoyl-CoA + NAD+  (cytosol)

8. 3-hydroxyacyl-CoA dehydratase (3-hydroxyhexanoyl-CoA) (ECOAH2), EC 4.2.1.74
   (S)-3-Hydroxyhexanoyl-CoA ⇌ H2O + Trans-Hex-2-enoyl-CoA  (cytosol)

9. Acyl-CoA dehydrogenase (hexanoyl-CoA) (ACOAD2f), EC 1.3.99.3
   FAD + Hexanoyl-CoA (n-C6:0CoA) ⇌ FADH2 + Trans-Hex-2-enoyl-CoA  (cytosol)

10. Acetyl-CoA C-acyltransferase (hexanoyl-CoA) (r) (ACACT3r), EC 2.3.1.9
   Acetyl-CoA + Hexanoyl-CoA (n-C6:0CoA) ⇌ 3-Oxooctanoyl-CoA + CoA  (cytosol)
   Genes: NZ_WBOA01000001_1_181

11. 3-hydroxyacyl-CoA dehydrogenase (3-oxooctanoyl-CoA) (HACD3), EC 1.1.1.35
   3-Oxooctanoyl-CoA + H+ + NADH ⇌ (S)-3-Hydroxyoctanoyl-CoA + NAD+  (cytosol)

12. 3-hydroxyacyl-CoA dehydratase (3-hydroxyoctanoyl-CoA) (ECOAH3), EC 4.2.1.74
   (S)-3-Hydroxyoctanoyl-CoA ⇌ H2O + Trans-Oct-2-enoyl-CoA  (cytosol)

13. Acyl-CoA dehydrogenase (octanoyl-CoA) (ACOAD3f), EC 1.3.99.3
   FAD + Octanoyl-CoA (n-C8:0CoA) ⇌ FADH2 + Trans-Oct-2-enoyl-CoA  (cytosol)

14. 3-hydroxyacyl-CoA dehydrogenase (3-oxooctanoyl-CoA) (HACD3i), EC 1.1.1.35
   (S)-3-Hydroxyoctanoyl-CoA + NAD+ → 3-Oxooctanoyl-CoA + H+ + NADH  (cytosol)

15. Acetyl-CoA C-acyltransferase (octanoyl-CoA) (r) (ACACT4r), EC 2.3.1.9
   Acetyl-CoA + Octanoyl-CoA (n-C8:0CoA) ⇌ 3-Oxodecanoyl-CoA + CoA  (cytosol)
   Genes: NZ_WBOA01000001_1_181

16. 3-hydroxyacyl-CoA dehydrogenase (3-oxodecanoyl-CoA) (HACD4), EC 1.1.1.35
   3-Oxodecanoyl-CoA + H+ + NADH ⇌ (S)-3-Hydroxydecanoyl-CoA + NAD+  (cytosol)

17. 3-hydroxyacyl-CoA dehydratase (3-hydroxydecanoyl-CoA) (ECOAH4), EC 4.2.1.74
   (S)-3-Hydroxydecanoyl-CoA ⇌ Trans-Dec-2-enoyl-CoA + H2O  (cytosol)

18. Acyl-CoA dehydrogenase (decanoyl-CoA) (ACOAD4f), EC 1.3.99.3
   Decanoyl-CoA (n-C10:0CoA) + FAD ⇌ Trans-Dec-2-enoyl-CoA + FADH2  (cytosol)

19. 3-hydroxyacyl-CoA dehydrogenase (3-oxodecanoyl-CoA) (HACD4i), EC 1.1.1.35
   (S)-3-Hydroxydecanoyl-CoA + NAD+ → 3-Oxodecanoyl-CoA + H+ + NADH  (cytosol)

20. Acetyl-CoA C-acyltransferase (dodecanoyl-CoA) (r) (ACACT6r), EC 2.3.1.9
   Acetyl-CoA + Dodecanoyl-CoA (n-C12:0CoA) ⇌ 3-Oxotetradecanoyl-CoA + CoA  (cytosol)
   Genes: NZ_WBOA01000001_1_181

21. 3-hydroxyacyl-CoA dehydrogenase (3-oxotetradecanoyl-CoA) (HACD6), EC 1.1.1.35
   3-Oxotetradecanoyl-CoA + H+ + NADH ⇌ (S)-3-Hydroxytetradecanoyl-CoA + NAD+  (cytosol)

22. 3-hydroxyacyl-CoA dehydratase (3-hydroxytetradecanoyl-CoA) (ECOAH6), EC 4.2.1.74
   (S)-3-Hydroxytetradecanoyl-CoA ⇌ H2O + Trans-Tetradec-2-enoyl-CoA  (cytosol)

23. Acyl-CoA dehydrogenase (tetradecanoyl-CoA) (ACOAD6f), EC 1.3.99.3
   FAD + Tetradecanoyl-CoA (n-C14:0CoA) ⇌ FADH2 + Trans-Tetradec-2-enoyl-CoA  (cytosol)

24. 3-cis-2-trans-enoyl-CoA isomerase (CTECOAI6), EC 5.3.3.8
   Tetradecenoyl-CoA (n-C14:1CoA) ⇌ Trans-Tetradec-2-enoyl-CoA  (cytosol)

25. 3-hydroxyacyl-CoA dehydrogenase (3-oxotetradecanoyl-CoA) (HACD6i), EC 1.1.1.35
   (S)-3-Hydroxytetradecanoyl-CoA + NAD+ → 3-Oxotetradecanoyl-CoA + H+ + NADH  (cytosol)

26. Acetyl-CoA C-acyltransferase (tetradecanoyl-CoA) (r) (ACACT7r), EC 2.3.1.9
   Acetyl-CoA + Tetradecanoyl-CoA (n-C14:0CoA) ⇌ 3-Oxohexadecanoyl-CoA + CoA  (cytosol)
   Genes: NZ_WBOA01000001_1_181

27. 3-hydroxyacyl-CoA dehydrogenase (3-oxohexadecanoyl-CoA) (HACD7), EC 1.1.1.35
   3-Oxohexadecanoyl-CoA + H+ + NADH ⇌ (S)-3-Hydroxyhexadecanoyl-CoA + NAD+  (cytosol)

28. 3-hydroxyacyl-CoA dehydratase (3-hydroxyhexadecanoyl-CoA) (ECOAH7), EC 4.2.1.74
   (S)-3-Hydroxyhexadecanoyl-CoA ⇌ H2O + Trans-Hexadec-2-enoyl-CoA  (cytosol)

29. Acyl-CoA dehydrogenase (hexadecanoyl-CoA) (ACOAD7f), EC 1.3.99.3
   FAD + Palmitoyl-CoA (n-C16:0CoA) ⇌ FADH2 + Trans-Hexadec-2-enoyl-CoA  (cytosol)

30. 3-cis-2-trans-enoyl-CoA isomerase (CTECOAI7), EC 5.3.3.8
   Hexadecenoyl-CoA (n-C16:1CoA) ⇌ Trans-Hexadec-2-enoyl-CoA  (cytosol)

31. 3-hydroxyacyl-CoA dehydrogenase (3-oxohexadecanoyl-CoA) (HACD7i), EC 1.1.1.35
   (S)-3-Hydroxyhexadecanoyl-CoA + NAD+ → 3-Oxohexadecanoyl-CoA + H+ + NADH  (cytosol)

32. Acetyl-CoA carboxylase (ACCOAC), EC 6.4.1.2
   Acetyl-CoA + ATP + Bicarbonate → ADP + H+ + Malonyl-CoA + Phosphate  (cytosol)

33. Malonyl-CoA-ACP transacylase (MCOATA), EC 2.3.1.86
   Acyl carrier protein + Malonyl-CoA ⇌ CoA + Malonyl-[acyl-carrier protein]  (cytosol)
   Genes: NZ_WBOA01000001_1_773

34. Fatty acid biosynthesis (n-C12:0) (C120SN)
   Acetoacetyl-ACP + 14 H+ + 4 Malonyl-[acyl-carrier protein] + 10 NADPH → 4 Acyl carrier protein + 4 CO2 + Dodecanoyl-ACP (n-C12:0ACP) + 5 H2O + 10 NADP+  (cytosol)
   Genes: NZ_WBOA01000001_1_214

35. Acetyl-CoA ACP transacylase (ACOATA), EC 2.3.1.86
   Acyl carrier protein + Acetyl-CoA ⇌ Acetyl-ACP + CoA  (cytosol)
   Genes: NZ_WBOA01000001_1_773

36. Beta-ketoacyl-ACP synthase (KAS14), EC 2.3.1.86
   Acetyl-ACP + H+ + Malonyl-[acyl-carrier protein] → Acyl carrier protein + Acetoacetyl-ACP + CO2  (cytosol)

37. Fatty acid biosynthesis (n-C14:0) (C140SN)
   Acetoacetyl-ACP + 17 H+ + 5 Malonyl-[acyl-carrier protein] + 12 NADPH → 5 Acyl carrier protein + 5 CO2 + 6 H2O + Myristoyl-ACP (n-C14:0ACP) + 12 NADP+  (cytosol)
   Genes: NZ_WBOA01000001_1_214

38. Fatty acid biosynthesis (n-C14:1) (C141SN)
   Acetoacetyl-ACP + 16 H+ + 5 Malonyl-[acyl-carrier protein] + 11 NADPH → 5 Acyl carrier protein + 5 CO2 + 6 H2O + 11 NADP+ + Cis-tetradec-7-enoyl-[acyl-carrier protein] (n-C14:1)  (cytosol)
   Genes: NZ_WBOA01000001_1_214

39. Fatty acid biosynthesis (n-C16:0) (C160SN)
   Acetoacetyl-ACP + 20 H+ + 6 Malonyl-[acyl-carrier protein] + 14 NADPH → 6 Acyl carrier protein + 6 CO2 + 7 H2O + 14 NADP+ + Palmitoyl-ACP (n-C16:0ACP)  (cytosol)
   Genes: NZ_WBOA01000001_1_214

40. Fatty acid biosynthesis (n-C16:1) (C161SN)
   Acetoacetyl-ACP + 19 H+ + 6 Malonyl-[acyl-carrier protein] + 13 NADPH → 6 Acyl carrier protein + 6 CO2 + 7 H2O + Cis-hexadec-9-enoyl-[acyl-carrier protein] (n-C16:1) + 13 NADP+  (cytosol)
   Genes: NZ_WBOA01000001_1_214

41. Fatty acid biosynthesis (n-C18:1) (C181SN)
   Acetoacetyl-ACP + 22 H+ + 7 Malonyl-[acyl-carrier protein] + 15 NADPH → 7 Acyl carrier protein + 7 CO2 + 8 H2O + 15 NADP+ + Cis-octadec-11-enoyl-[acyl-carrier protein] (n-C18:1)  (cytosol)
   Genes: NZ_WBOA01000001_1_214

42. 3-hydroxy-myristoyl-ACP synthesis (KAS16)
   Dodecanoyl-ACP (n-C12:0ACP) + 2 H+ + Malonyl-[acyl-carrier protein] + NADPH → (R)-3-Hydroxytetradecanoyl-[acyl-carrier protein] + Acyl carrier protein + CO2 + NADP+  (cytosol)
   Genes: NZ_WBOA01000001_1_214

43. Beta-ketoacyl-ACP synthase (2) (KAS15), EC 2.3.1.180
   Acetyl-CoA + H+ + Malonyl-[acyl-carrier protein] → Acetoacetyl-ACP + CO2 + CoA  (cytosol)

44. Malonyl-ACP decarboxylase (MACPD), EC 4.1.1.87
   H+ + Malonyl-[acyl-carrier protein] → Acetyl-ACP + CO2  (cytosol)

45. Acyl-CoA dehydrogenase (dodecanoyl-CoA) (ACOAD5f), EC 1.3.99.3
   Dodecanoyl-CoA (n-C12:0CoA) + FAD → Trans-Dodec-2-enoyl-CoA + FADH2  (cytosol)

46. 3-hydroxyacyl-CoA dehydratase (3-hydroxydodecanoyl-CoA) (ECOAH5), EC 4.2.1.74
   (S)-3-Hydroxydodecanoyl-CoA ⇌ Trans-Dodec-2-enoyl-CoA + H2O  (cytosol)

47. Acyl-CoA dehydrogenase (octadecanoyl-CoA) (ACOAD8f)
   FAD + Stearoyl-CoA (n-C18:0CoA) ⇌ FADH2 + Trans-Octadec-2-enoyl-CoA  (cytosol)

48. 3-cis-2-trans-enoyl-CoA isomerase (CTECOAI8), EC 5.3.3.8
   Octadecenoyl-CoA (n-C18:1CoA) ⇌ Trans-Octadec-2-enoyl-CoA  (cytosol)

49. 3-hydroxyacyl-CoA dehydratase (3-hydroxyoctadecanoyl-CoA) (ECOAH8), EC 4.2.1.134
   (S)-3-Hydroxyoctadecanoyl-CoA ⇌ H2O + Trans-Octadec-2-enoyl-CoA  (cytosol)

50. 3-hydroxyacyl-CoA dehydrogenase (3-oxooctadecanoyl-CoA), peroxisomal (HACD8), EC 1.1.1.35
   3-Oxooctadecanoyl-CoA + H+ + NADH ⇌ (S)-3-Hydroxyoctadecanoyl-CoA + NAD+  (cytosol)

51. Acetyl-CoA C-acyltransferase (decanoyl-CoA) (r) (ACACT5r), EC 2.3.1.9
   3-Oxododecanoyl-CoA + CoA → Acetyl-CoA + Decanoyl-CoA (n-C10:0CoA)  (cytosol)
   Genes: NZ_WBOA01000001_1_181

52. 3-hydroxyacyl-CoA dehydrogenase (3-oxododecanoyl-CoA) (HACD5), EC 1.1.1.35
   3-Oxododecanoyl-CoA + H+ + NADH ⇌ (S)-3-Hydroxydodecanoyl-CoA + NAD+  (cytosol)

53. 3-hydroxyacyl-CoA dehydrogenase (3-oxododecanoyl-CoA) (HACD5i), EC 1.1.1.35
   (S)-3-Hydroxydodecanoyl-CoA + NAD+ → 3-Oxododecanoyl-CoA + H+ + NADH  (cytosol)